mandelate degradation I in an organism or community that the file does not name
Subsystem of Faecimonas_intestinavium_corn_gapFilled_adapted (ParkinsonLab/Chicken_microbiome), a genome-scale metabolic model of an organism or community that the file does not name. It holds 6 reactions and 1 gene.

1. 4-hydroxybenzaldehyde:NAD+ oxidoreductase (rxn00957_c0), EC 1.2.1.28
   H2O + NAD + p-Hydroxybenzaldehyde ⇌ 2 H+ + NADH + 4-Hydroxybenzoate  (cytosol)
   Genes: k141_595_5765_7198
   KEGG R01293; MetaNetX MNXR105209

2. Benzaldehyde:NAD+ oxidoreductase (rxn01032_c0), EC 1.2.1.28
   H2O + NAD + Benzaldehyde ⇌ 2 H+ + NADH + Benzoate  (cytosol)
   Genes: k141_595_5765_7198
   KEGG R01419, R01486; MetaNetX MNXR96365

3. p-Methylbenzaldehyde:NADP+ oxidoreductase (rxn03601_c0), EC 1.2.1.28
   H2O + NADP + p-Tolualdehyde ⇌ 2 H+ + NADPH + Toluate  (cytosol)
   Genes: k141_595_5765_7198
   KEGG R05289; MetaNetX MNXR109459

4. rxn03934 (rxn03934_c0), EC 1.2.1.28
   H2O + NADP + o-Tolualdehyde ⇌ 2 H+ + NADPH + o-Toluate  (cytosol)
   Genes: k141_595_5765_7198
   KEGG R05663; MetaNetX MNXR109745

5. rxn03935 (rxn03935_c0), EC 1.2.1.28
   H2O + NADP + m-Tolualdehyde ⇌ 2 H+ + NADPH + m-toluate  (cytosol)
   Genes: k141_595_5765_7198
   KEGG R05664; MetaNetX MNXR109746

6. 3-hydroxybenzaldehyde:NAD+ oxidoreductase (rxn07482_c0), EC 1.2.1.28
   H2O + NAD + 3-Hydroxybenzaldehyde ⇌ 2 H+ + NADH + 3-Hydroxybenzoate  (cytosol)
   Genes: k141_595_5765_7198
   KEGG R07667; MetaNetX MNXR111262